Taurine and hypotaurine metabolism in Escherichia coli DEC5A
Subsystem of AGORA2 Escherichia coli DEC5A, a genome-scale metabolic model of Escherichia coli DEC5A, version 2.01. It holds 3 reactions and 7 genes.

1. 3-Sulfoalanine Carboxy-Lyase (LCYSTCBOXL), EC 4.1.1.15, 4.1.1.29
   L-cysteate(1-) + H+ -> CO2 + Taurine  (cytosol)
   Genes: WP_001295380.1 or WP_000978640.1

2. L-arginine:taurine amidinotransferase (TAUAT)
   L-arginine + Taurine <-> Ornithine + Taurocyamine  (cytosol)
   Genes: ECDEC5A_RS03035 or ECDEC5A_RS00735 or ECDEC5A_RS19750 or ECDEC5A_RS10580

3. Hypotaurine:NAD+ Oxidoreductase (r0381)
   H2O + Hypotaurine + NAD+ <-> H+ + NADH + Taurine  (cytosol)
   Genes: WP_000160811.1